One subsystem of bsubtilis (hollowjellyfish0405/GEM-Analysis-gapseq-AlphaGEM-Zebrafish), a genome-scale metabolic model of an organism or community that the file does not name: 17 reactions and 5 genes.

1. ATP:2'-deoxy-5-hydroxymethylcytidine-5'-diphosphate phosphotransferase, EC 2.7.4.6
   ATP + 2'-Deoxy-5-hydroxymethylcytidine-5'-diphosphate <-> ADP + 2'-Deoxy-5-hydroxymethylcytidine-5'-triphosphate  (cytosol)
   Genes: sp_P31103_P31103
   KEGG R00139; MetaNetX MNXR106405

2. ATP:UDP phosphotransferase, EC 2.7.4.6
   ATP + UDP <-> ADP + UTP  (cytosol)
   Genes: sp_P31103_P31103
   KEGG R00156; MetaNetX MNXR101935

3. UTP:ammonia ligase(ADP-forming), EC 6.3.4.2
   NH3 + ATP + UTP -> Phosphate + 2 H+ + ADP + CTP  (cytosol)
   Genes: sp_P13242_P13242
   KEGG R00571; MetaNetX MNXR96944

4. ATP:CDP phosphotransferase, EC 2.7.4.6
   ATP + CDP <-> ADP + CTP  (cytosol)
   Genes: sp_P31103_P31103
   KEGG R00570; MetaNetX MNXR101936

5. UTP:L-glutamine amido-ligase (ADP-forming), EC 6.3.4.2
   H2O + ATP + L-Glutamine + UTP -> Phosphate + 2 H+ + ADP + L-Glutamate + CTP  (cytosol)
   Genes: sp_P13242_P13242
   KEGG R00573; MetaNetX MNXR96945

6. ATP:UMP phosphotransferase, EC 2.7.4.22, 2.7.4.14, 2.7.4.5
   H+ + ATP + UMP <-> ADP + UDP  (cytosol)
   Genes: sp_O31749_O31749
   KEGG R00158; MetaNetX MNXR105118

7. ATP:GDP phosphotransferase, EC 2.7.4.6
   ATP + GDP <-> ADP + GTP  (cytosol)
   Genes: sp_P31103_P31103
   KEGG R00330; MetaNetX MNXR96119

8. ATP:nucleoside-diphosphate phosphotransferase, EC 2.7.4.6
   ATP + NDP <-> ADP + NTP  (cytosol)
   Genes: sp_P31103_P31103
   KEGG R00331; MetaNetX MNXR106478

9. ATP:CMP phosphotransferase, EC 2.7.4.22, 2.7.4.14, 2.7.4.5
   H+ + ATP + CMP -> ADP + CDP  (cytosol)
   Genes: sp_O31749_O31749 or sp_P38493_P38493 or sp_P50743_P50743
   KEGG R00512; MetaNetX MNXR97047

10. ATP:IDP phosphotransferase, EC 2.7.4.6
   ATP + IDP <-> ADP + ITP  (cytosol)
   Genes: sp_P31103_P31103
   KEGG R00722; MetaNetX MNXR101941

11. ATP:dADP phosphotransferase, EC 2.7.4.6
   ATP + dADP <-> ADP + dATP  (cytosol)
   Genes: sp_P31103_P31103
   KEGG R01137; MetaNetX MNXR101940

12. ATP:dCMP phosphotransferase, EC 2.7.4.22, 2.7.4.14, 2.7.4.5
   H+ + ATP + dCMP <-> ADP + dCDP  (cytosol)
   Genes: sp_O31749_O31749 or sp_P38493_P38493 or sp_P50743_P50743
   KEGG R01665; MetaNetX MNXR97053

13. ATP:dCDP phosphotransferase, EC 2.7.4.6
   ATP + dCDP <-> ADP + dCTP  (cytosol)
   Genes: sp_P31103_P31103
   KEGG R02326; MetaNetX MNXR101939

14. ATP:dGDP phosphotransferase, EC 2.7.4.6
   ATP + dGDP <-> ADP + dGTP  (cytosol)
   Genes: sp_P31103_P31103
   KEGG R01857; MetaNetX MNXR96118

15. ATP:dTDP phosphotransferase, EC 2.7.4.6
   ATP + dTDP <-> ADP + TTP  (cytosol)
   Genes: sp_P31103_P31103
   KEGG R02093; MetaNetX MNXR101937

16. ATP:dUDP phosphotransferase, EC 2.7.4.6
   ATP + dUDP <-> ADP + dUTP  (cytosol)
   Genes: sp_P31103_P31103
   KEGG R02331; MetaNetX MNXR101938

17. ATP:dIDP phosphotransferase, EC 2.7.4.6
   ATP + dIDP <-> ADP + dITP  (cytosol)
   Genes: sp_P31103_P31103
   KEGG R03530; MetaNetX MNXR101934

Genes: sp_P31103_P31103, sp_O31749_O31749, sp_P38493_P38493, sp_P50743_P50743, sp_P13242_P13242

Subsystem: UTP and CTP de novo biosynthesis